Cofactor and Prosthetic Group Biosynthesis in an organism or community that the file does not name
Subsystem of bin_41 (hariszaf/microbetag), a genome-scale metabolic model of an organism or community that the file does not name. It holds 99 reactions and 86 genes.
The model file names no subsystems; reactions are grouped by the subsystem or pathway that their identifiers have in BiGG, VMH, KEGG or MetaCyc, so a group may be only a fragment of its pathway.

reaction | equation | compartment | EC | gene rule | PMID
ADCS: 4-amino-4-deoxychorismate synthase | Chorismate + L-Glutamine → 4-amino-4-deoxychorismate + L-Glutamate | cytosol | 2.6.1.85 | bin_41_peg_2923 or bin_41_peg_4477 | -
ADCL: 4-aminobenzoate synthase | 4-amino-4-deoxychorismate → 4-Aminobenzoate + H+ + Pyruvate | cytosol | 4.1.3.38 | bin_41_peg_1838 or bin_41_peg_2923 | -
DHPS2: Dihydropteroate synthase | 4-Aminobenzoate + 6-hydroxymethyl-dihydropterin pyrophosphate → Dihydropteroate + Diphosphate | cytosol | 2.5.1.15 | - | -
DHFS: Dihydrofolate synthase | ATP + Dihydropteroate + L-Glutamate → ADP + 7,8-Dihydrofolate + H+ + Phosphate | cytosol | 6.3.2.12, 6.3.2.17 | bin_41_peg_2449 or bin_41_peg_7576 | -
DHFR: Dihydrofolate reductase | 7,8-Dihydrofolate + H+ + NADPH ⇌ NADP+ + 5,6,7,8-Tetrahydrofolate | cytosol | 1.5.1.3 | bin_41_peg_274 or bin_41_peg_2984 | -
DXPS: 1-deoxy-D-xylulose 5-phosphate synthase | Glyceraldehyde 3-phosphate + H+ + Pyruvate → CO2 + 1-deoxy-D-xylulose 5-phosphate | cytosol | 2.2.1.7 | bin_41_peg_5665 | -
DXPRIi: 1-deoxy-D-xylulose reductoisomerase | 1-deoxy-D-xylulose 5-phosphate + H+ + NADPH → 2-C-methyl-D-erythritol 4-phosphate + NADP+ | cytosol | 1.1.1.267 | bin_41_peg_4080 | -
MEPCT: 2-C-methyl-D-erythritol 4-phosphate cytidylyltransferase | 2-C-methyl-D-erythritol 4-phosphate + CTP + H+ → 4-(cytidine 5'-diphospho)-2-C-methyl-D-erythritol + Diphosphate | cytosol | 2.7.7.60 | bin_41_peg_5709 | -
CDPMEK: 4-(cytidine 5'-diphospho)-2-C-methyl-D-erythritol kinase | 4-(cytidine 5'-diphospho)-2-C-methyl-D-erythritol + ATP → 2-phospho-4-(cytidine 5'-diphospho)-2-C-methyl-D-erythritol + ADP + H+ | cytosol | 2.7.1.148 | bin_41_peg_3364 | -
MECDPS: 2-C-methyl-D-erythritol 2,4-cyclodiphosphate synthase | 2-phospho-4-(cytidine 5'-diphospho)-2-C-methyl-D-erythritol → 2-C-methyl-D-erythritol 2,4-cyclodiphosphate + CMP | cytosol | 4.6.1.12 | bin_41_peg_5709 | -
THZPSN: Thiazole phosphate synthesis | ATP + L-Cysteine + 1-deoxy-D-xylulose 5-phosphate + L-Tyrosine → 4-Hydroxy-benzyl alcohol + 4-Methyl-5-(2-phosphoethyl)-thiazole + L-Alanine + AMP + CO2 + H2O + H+ + Diphosphate | cytosol | - | bin_41_peg_1028 | -
TMPPP: Thiamine-phosphate diphosphorylase | 2-Methyl-4-amino-5-hydroxymethylpyrimidine diphosphate + 4-Methyl-5-(2-phosphoethyl)-thiazole + H+ → Diphosphate + Thiamin monophosphate | cytosol | 2.5.1.3 | - | -
TMPK: Thiamine-phosphate kinase | ATP + Thiamin monophosphate → ADP + Thiamine diphosphate | cytosol | 2.7.4.16 | - | -
ALATA_L2: Alanine transaminase | L-Alanine + Pyridoxal 5'-phosphate → Pyridoxamine 5'-phosphate + Pyruvate | cytosol | - | bin_41_peg_1062 or bin_41_peg_1780 | -
GLUTRS: Glutamyl-tRNA synthetase | ATP + L-Glutamate + TRNA (Glu) → AMP + L-Glutamyl-tRNA(Glu) + Diphosphate | cytosol | 6.1.1.17, 6.1.1.24 | bin_41_peg_3055 | -
GLUTRR: Glutamyl-tRNA reductase | L-Glutamyl-tRNA(Glu) + H+ + NADPH → L-Glutamate 1-semialdehyde + NADP+ + TRNA (Glu) | cytosol | 1.2.1.70 | bin_41_peg_791 | -
G1SAT: Glutamate-1-semialdehyde aminotransferase | L-Glutamate 1-semialdehyde ⇌ 5-Amino-4-oxopentanoate | cytosol | 5.4.3.8 | bin_41_peg_788 or bin_41_peg_795 | -
PPBNGS: Porphobilinogen synthase | 2 5-Amino-4-oxopentanoate → 2 H2O + H+ + Porphobilinogen | cytosol | 4.2.1.24 | bin_41_peg_796 | -
HMBS: Hydroxymethylbilane synthase | H2O + 4 Porphobilinogen → Hydroxymethylbilane + 4 Ammonium | cytosol | 2.5.1.61, 4.3.1.8 | bin_41_peg_792 | -
UPP3S: Uroporphyrinogen-III synthase | Hydroxymethylbilane → H2O + Uroporphyrinogen III | cytosol | 4.2.1.75 | bin_41_peg_793 | -
UPP3MT: Uroporphyrinogen methyltransferase | 2 S-Adenosyl-L-methionine + Uroporphyrinogen III → 2 S-Adenosyl-L-homocysteine + Dihydrosirohydrochlorin + H+ | cytosol | 2.1.1.107 | bin_41_peg_793 | -
UPPDC1: Uroporphyrinogen decarboxylase (uroporphyrinogen III) | 4 H+ + Uroporphyrinogen III → 4 CO2 + Coproporphyrinogen III | cytosol | 4.1.1.37 | bin_41_peg_5996 | -
CPPPGO: Coproporphyrinogen oxidase (O2 required) | Coproporphyrinogen III + 2 H+ + O2 → 2 CO2 + 2 H2O + Protoporphyrinogen IX | cytosol | 1.3.3.3 | - | -
PPPGO: Protoporphyrinogen oxidase (aerobic) | 1.5 O2 + Protoporphyrinogen IX → 3 H2O + Protoporphyrin | cytosol | 1.3.3.4 | bin_41_peg_5998 or bin_41_peg_982 | -
FCLT: Ferrochelatase | Fe2+ + Protoporphyrin → 2 H+ + Protoheme | cytosol | 4.99.1.1 | bin_41_peg_2950 or bin_41_peg_4803 | -
HEMEOS: Heme O synthase | Farnesyl diphosphate + H2O + Protoheme → Heme O C49H56FeN4O5 + Diphosphate | cytosol | 2.5.1.- | bin_41_peg_1038 | -
OHPBAT: O-Phospho-4-hydroxy-L-threonine:2-oxoglutarate aminotransferase | L-Glutamate + 2-Oxo-3-hydroxy-4-phosphobutanoate ⇌ 2-Oxoglutarate + O-Phospho-4-hydroxy-L-threonine | cytosol | 2.6.1.52 | bin_41_peg_4504 | -
PYDXS: Pyridoxal 5-phosphate synthase | Glyceraldehyde 3-phosphate + L-Glutamine + D-Ribulose 5-phosphate ⇌ L-Glutamate + 3 H2O + H+ + Phosphate + Pyridoxal 5'-phosphate | cytosol | 4.3.3.6 | bin_41_peg_2213 or (bin_41_peg_2212 and bin_41_peg_2213) | -
ALATA_D2: D-alanine transaminase | D-Alanine + Pyridoxal 5'-phosphate → Pyridoxamine 5'-phosphate + Pyruvate | cytosol | - | bin_41_peg_1062 or bin_41_peg_1780 | -
PYDXPP: Pyridoxal 5-phosphate phosphatase | H2O + Pyridoxal 5'-phosphate → Phosphate + Pyridoxal | cytosol | 3.1.3.74 | bin_41_peg_3018 | -
ADOCBIK: Adenosyl cobinamide kinase | Adenosyl cobinamide + ATP → Adenosyl cobinamide phosphate + ADP + H+ | cytosol | 2.7.1.156 | bin_41_peg_3556 | -
AMPMS2: 4-amino-2-methyl-5-phosphomethylpyrimidine synthetase | 5-amino-1-(5-phospho-D-ribosyl)imidazole + H2O + NAD+ → 4-Amino-2-methyl-5-phosphomethylpyrimidine + 2 Formate + 3 H+ + NADH | cytosol | - | - | -
PMPK: Phosphomethylpyrimidine kinase | 4-Amino-2-methyl-5-phosphomethylpyrimidine + ATP → 2-Methyl-4-amino-5-hydroxymethylpyrimidine diphosphate + ADP | cytosol | 2.7.4.7 | - | -
ASPO3: L-aspartate oxidase | L-Aspartate + Ubiquinone-8 → H+ + Iminoaspartate + Ubiquinol-8 | cytosol | - | bin_41_peg_2024 | -
QULNS: Quinolinate synthase | Dihydroxyacetone phosphate + Iminoaspartate → 2 H2O + Phosphate + Quinolinate | cytosol | 2.5.1.72 | bin_41_peg_426 | -
NNDPR: Nicotinate-nucleotide diphosphorylase (carboxylating) | 2 H+ + 5-Phospho-alpha-D-ribose 1-diphosphate + Quinolinate → CO2 + Nicotinate D-ribonucleotide + Diphosphate | cytosol | 2.4.2.19 | bin_41_peg_5877 | -
ASPO5: L-aspartate oxidase | L-Aspartate + Fumarate → H+ + Iminoaspartate + Succinate | cytosol | 1.5.99 | bin_41_peg_2024 | -
ASPO6: L-aspartate oxidase | L-Aspartate + O2 → Hydrogen peroxide + H+ + Iminoaspartate | cytosol | 1.4.3.16 | bin_41_peg_2024 | -
CHRPL: Chorismate pyruvate lyase | Chorismate → 4-Hydroxybenzoate + Pyruvate | cytosol | 4.1.3.40 | - | -
HBZOPT: Hydroxybenzoate octaprenyltransferase | 4-Hydroxybenzoate + All-trans-Octaprenyl diphosphate → 3-Octaprenyl-4-hydroxybenzoate + Diphosphate | cytosol | 2.5.1.39 | - | -
OPHBDC: Octaprenyl-hydroxybenzoate decarboxylase | 3-Octaprenyl-4-hydroxybenzoate + H+ → 2-Octaprenylphenol + CO2 | cytosol | 4.1.1.98 | bin_41_peg_1459 | -
OPHHX: 2-Octaprenylphenol hydroxylase | 2-Octaprenylphenol + 0.5 O2 → 2-Octaprenyl-6-hydroxyphenol | cytosol | - | bin_41_peg_2853 | -
DMPPS: 1-hydroxy-2-methyl-2-(E)-butenyl 4-diphosphate reductase (dmpp) | 1-hydroxy-2-methyl-2-(E)-butenyl 4-diphosphate + H+ + NADH → Dimethylallyl diphosphate + H2O + NAD+ | cytosol | 1.17.1.2 | bin_41_peg_1852 or bin_41_peg_2367 | -
DMATT: Dimethylallyltranstransferase | Dimethylallyl diphosphate + Isopentenyl diphosphate → Geranyl diphosphate + Diphosphate | cytosol | 2.5.1.1 | bin_41_peg_6061 | -
GRTT: Geranyltranstransferase | Geranyl diphosphate + Isopentenyl diphosphate → Farnesyl diphosphate + Diphosphate | cytosol | 2.5.1.10 | - | -
UDCPDPS: Undecaprenyl diphosphate synthase | Farnesyl diphosphate + 8 Isopentenyl diphosphate + H+ → 8 Diphosphate + Undecaprenyl diphosphate | cytosol | 2.5.1.31 | bin_41_peg_6159 | -
IPDDI: Isopentenyl-diphosphate D-isomerase | Isopentenyl diphosphate ⇌ Dimethylallyl diphosphate | cytosol | 5.3.3.2 | bin_41_peg_5666 | -
DXYLK: 1-Deoxy-D-xylulose kinase | ATP + 1-deoxy-D-xylulose → ADP + 1-deoxy-D-xylulose 5-phosphate + H+ | cytosol | 2.7.1 | bin_41_peg_3611 | -
E4PD: Erythrose 4-phosphate dehydrogenase | D-Erythrose 4-phosphate + H2O + NAD+ ⇌ 4-Phospho-D-erythronate + 2 H+ + NADH | cytosol | 1.2.1.72 | bin_41_peg_317 | -
FADRx2: FAD reductase | FAD + H+ + NADPH → FADH2 + NADP+ | cytosol | 1.5.1.30, 1.5.1.45 | bin_41_peg_3021 or bin_41_peg_339 | -
FLVR: Flavin reductase | H+ + NADPH + Riboflavin C17H20N4O6 → NADP+ + Reduced riboflavin | cytosol | 1.5.1.30, 1.5.1.41 | bin_41_peg_3021 or bin_41_peg_339 | -
FPRA: R01195 | Reduced ferredoxin + H+ + NADP+ → Oxidized ferredoxin + NADPH | cytosol | - | bin_41_peg_6001 | -
GDPDPK: GDP diphosphokinase | ATP + GDP → AMP + H+ + Guanosine 3',5'-bis(diphosphate) | cytosol | 2.7.6.5 | bin_41_peg_4194 | -
PPGPPDP: Guanosine-3',5'-bis(diphosphate) 3'-diphosphatase | H2O + Guanosine 3',5'-bis(diphosphate) → GDP + Diphosphate | cytosol | 3.1.7.2 | bin_41_peg_4194 | -
GTHOr: Glutathione oxidoreductase | Oxidized glutathione + H+ + NADPH ⇌ 2 Reduced glutathione + NADP+ | cytosol | 1.8.1.7 | bin_41_peg_6460 | -
GTHRDHpp: Glutathione hydralase (periplasmic) | Reduced glutathione + H2O → Cys Gly + L-Glutamate | periplasm | 3.4.19.13 | bin_41_peg_1248 | -
GTPCI: GTP cyclohydrolase I | GTP + H2O → 2-Amino-4-hydroxy-6-(erythro-1,2,3-trihydroxypropyl)dihydropteridine triphosphate + Formate + H+ | cytosol | 3.5.4.16 | bin_41_peg_4606 | -
DNTPPA: Dihydroneopterin triphosphate pyrophosphatase | 2-Amino-4-hydroxy-6-(erythro-1,2,3-trihydroxypropyl)dihydropteridine triphosphate + H2O → Dihydroneopterin monophosphate + H+ + Diphosphate | cytosol | 3.6.1.67 | bin_41_peg_1404 or bin_41_peg_3586 or bin_41_peg_6420 | -
DNMPPA: Dihydroneopterin monophosphate dephosphorylase | Dihydroneopterin monophosphate + H2O → Dihydroneopterin + Phosphate | cytosol | 3.6.1.- | bin_41_peg_1404 or bin_41_peg_3586 or bin_41_peg_6420 | -
DHNPA2r: Dihydroneopterin aldolase reversible | Dihydroneopterin ⇌ 6-hydroxymethyl dihydropterin + Glycolaldehyde | cytosol | 4.1.2.25 | - | -
HPPK2: 6-hydroxymethyl-dihydropterin pyrophosphokinase | 6-hydroxymethyl dihydropterin + ATP → 6-hydroxymethyl-dihydropterin pyrophosphate + AMP + H+ | cytosol | 2.7.6.3 | bin_41_peg_4484 | -
GTPDPK: GTP diphosphokinase | ATP + GTP → AMP + Guanosine 3'-diphosphate 5'-triphosphate + H+ | cytosol | 2.7.6.5 | bin_41_peg_4194 | -
GDPTPDP: Guanosine 3'-diphosphate 5'-triphosphate 3'-diphosphatase | Guanosine 3'-diphosphate 5'-triphosphate + H2O → GTP + Diphosphate | cytosol | 3.1.7.2 | - | -
ICHORS: Isochorismate synthase | Chorismate ⇌ Isochorismate | cytosol | 5.4.4.2 | bin_41_peg_7005 | -
ICHORT: Isochorismatase | H2O + Isochorismate → 2,3-Dihydro-2,3-dihydroxybenzoate + Pyruvate | cytosol | 3.3.2.1 | - | -
DHBD: 2,3-dihydro-2,3-dihydroxybenzoate dehydrogenase | 2,3-Dihydro-2,3-dihydroxybenzoate + NAD+ ⇌ 2,3-Dihydroxybenzoate + H+ + NADH | cytosol | 1.3.1.28 | bin_41_peg_4203 or bin_41_peg_428 | -
IPDPS: 1-hydroxy-2-methyl-2-(E)-butenyl 4-diphosphate reductase (ipdp) | 1-hydroxy-2-methyl-2-(E)-butenyl 4-diphosphate + H+ + NADH → H2O + Isopentenyl diphosphate + NAD+ | cytosol | 1.17.1.2 | bin_41_peg_1852 or bin_41_peg_2367 | -
LTHRK: L threonine kinase | ATP + L-Threonine → ADP + H+ + L-Threonine O-3-phosphate | cytosol | 2.7.1.177 | bin_41_peg_2325 or bin_41_peg_3088 | -
MOHMT: 3-methyl-2-oxobutanoate hydroxymethyltransferase | 3-Methyl-2-oxobutanoate + H2O + 5,10-Methylenetetrahydrofolate → 2-Dehydropantoate + 5,6,7,8-Tetrahydrofolate | cytosol | 2.1.2.11 | bin_41_peg_1530 | -
DPR: 2-dehydropantoate 2-reductase | 2-Dehydropantoate + H+ + NADPH → NADP+ + (R)-Pantoate | cytosol | 1.1.1.169 | bin_41_peg_2335 or bin_41_peg_3216 or bin_41_peg_537 | -
PANTS: Pantothenate synthase | Beta-Alanine + ATP + (R)-Pantoate → AMP + H+ + (R)-Pantothenate + Diphosphate | cytosol | 6.3.2.1 | bin_41_peg_4650 or bin_41_peg_5650 | -
PNTK: Pantothenate kinase | ATP + (R)-Pantothenate → D-4'-Phosphopantothenate + ADP + H+ | cytosol | 2.7.1.33 | bin_41_peg_5532 | -
PPNCL2: Phosphopantothenate-cysteine ligase | D-4'-Phosphopantothenate + CTP + L-Cysteine → N-((R)-4-Phosphopantothenoyl)-L-cysteine + CMP + H+ + Diphosphate | cytosol | 6.3.2.5 | bin_41_peg_5531 | -
PPCDC: Phosphopantothenoylcysteine decarboxylase | N-((R)-4-Phosphopantothenoyl)-L-cysteine + H+ → CO2 + Pantetheine 4'-phosphate | cytosol | 4.1.1.36 | bin_41_peg_5531 | -
PTPATi: Pantetheine-phosphate adenylyltransferase | ATP + H+ + Pantetheine 4'-phosphate → Dephospho-CoA + Diphosphate | cytosol | 2.7.7.3 | bin_41_peg_1623 or bin_41_peg_717 | -
DPCOAK: Dephospho-CoA kinase | ATP + Dephospho-CoA → ADP + CoA + H+ | cytosol | 2.7.1.24 | bin_41_peg_5535 | -
NADDP: NAD diphosphatase | H2O + NAD+ → AMP + 2 H+ + NMN | cytosol | 3.6.1.22, 3.6.1.9 | bin_41_peg_2284 | -
NMNAT: Nicotinamide-nucleotide adenylyltransferase | ATP + H+ + NMN → NAD+ + Diphosphate | cytosol | 2.7.7.1, 2.7.7.18 | bin_41_peg_3341 or bin_41_peg_7279 | -
NMNN: NMN nucleosidase | H2O + NMN → H+ + Nicotinamide + Alpha-D-Ribose 5-phosphate | cytosol | 3.2.2.14 | bin_41_peg_3741 | -
PDBL_4 | Dihydroxyacetone phosphate + L-Glutamine + Alpha-D-Ribose 5-phosphate → L-Glutamate + 3 H2O + H+ + Phosphate + Pyridoxal 5'-phosphate | cytosol | - | bin_41_peg_2212 and bin_41_peg_2213 | -
NADK: NAD kinase | ATP + NAD+ → ADP + H+ + NADP+ | cytosol | 2.7.1.23 | bin_41_peg_1823 | -
NAMNPP: Nicotinic acid mononucleotide pyrophosphorylase | ATP + H2O + Nicotinate + 5-Phospho-alpha-D-ribose 1-diphosphate → ADP + Nicotinate D-ribonucleotide + Phosphate + Diphosphate | cytosol | 6.3.4.21 | bin_41_peg_5552 or bin_41_peg_7344 | -
PDBL_3 | Dihydroxyacetone phosphate + L-Glutamine + D-Ribulose 5-phosphate → L-Glutamate + 3 H2O + H+ + Phosphate + Pyridoxal 5'-phosphate | cytosol | - | bin_41_peg_2212 and bin_41_peg_2213 | -
RBFK: Riboflavin kinase | ATP + Riboflavin C17H20N4O6 → ADP + FMN C17H19N4O9P + H+ | cytosol | 2.7.1.26 | bin_41_peg_4219 | -
FMNAT: FMN adenylyltransferase | ATP + FMN C17H19N4O9P + H+ → FAD + Diphosphate | cytosol | 2.7.7.2 | bin_41_peg_4219 | -
FMNRx2: FMN reductase | FMN C17H19N4O9P + H+ + NADPH → Reduced FMN + NADP+ | cytosol | 1.5.1.-, 1.5.1.38, 1.5.1.39 | bin_41_peg_3021 or bin_41_peg_339 | -
RNMK: Ribosylnicotinamide kinase | ATP + N Ribosylnicotinamide → ADP + H+ + NMN | cytosol | 2.7.1.22 | bin_41_peg_7279 | -
SHCHF: Sirohydrochlorin ferrochelatase | Fe2+ + Sirohydrochlorin → 3 H+ + Siroheme | cytosol | 4.99.1.4 | - | -
SUCBZS: O-succinylbenzoate-CoA synthase | 2-Succinyl-6-hydroxy-2,4-cyclohexadiene-1-carboxylate → H2O + O-Succinylbenzoate | cytosol | 4.2.1.113 | - | -
SUCBZL: O-succinylbenzoate-CoA ligase | ATP + CoA + O-Succinylbenzoate → AMP + Diphosphate + O-Succinylbenzoyl-CoA | cytosol | 6.2.1.26 | bin_41_peg_3358 or bin_41_peg_7000 | -
DHNCOAS: 1,4-dihydroxy-2-napthoyl-CoA synthase | H+ + O-Succinylbenzoyl-CoA → 1,4-dihydroxy-2-napthoyl-CoA + H2O | cytosol | - | bin_41_peg_7001 | -
DHNCOAT: 1,4-dihydroxy-2-napthoyl-CoA thioesterase | 1,4-dihydroxy-2-napthoyl-CoA + H2O → CoA + 1,4-Dihydroxy-2-naphthoate + H+ | cytosol | - | - | -
DHNAOT: 1,4-dihydroxy-2-naphthoate octaprenyltransferase | 1,4-Dihydroxy-2-naphthoate + All-trans-Octaprenyl diphosphate → 2-Demethylmenaquinone 8 + CO2 + H+ + Diphosphate | cytosol | - | bin_41_peg_4182 | -
AMMQT8_2: S-adenosylmethione:2-demethylmenaquinone methyltransferase | 2-Demethylmenaquinone 8 + S-Adenosyl-L-methionine → S-Adenosyl-L-homocysteine + H+ + Menaquinone 8 | cytosol | - | bin_41_peg_4244 | -
ASPO4: L-aspartate oxidase | L-Aspartate + Menaquinone 8 → H+ + Iminoaspartate + Menaquinol 8 | cytosol | - | bin_41_peg_2024 | -
DHNAOT4: 1,4-dihydroxy-2-naphthoate octaprenyltransferase | 1,4-Dihydroxy-2-naphthoate + H+ + All-trans-Octaprenyl diphosphate → 2-Demethylmenaquinol 8 + CO2 + Diphosphate | cytosol | 2.5.1.74 | bin_41_peg_4182 | -
AMMQLT8: S-adenosylmethione:2-demthylmenaquinole methyltransferase (menaquinone 8) | 2-Demethylmenaquinol 8 + S-Adenosyl-L-methionine → S-Adenosyl-L-homocysteine + H+ + Menaquinol 8 | cytosol | 2.1.1.163 | bin_41_peg_4244 | -
NPHS: Naphthoate synthase | O-Succinylbenzoyl-CoA → CoA + 1,4-Dihydroxy-2-naphthoate | cytosol | 4.1.3.36 | bin_41_peg_3881 or bin_41_peg_7001 | -
TMK: Thiamine kinase | ATP + Thiamin → ADP + H+ + Thiamin monophosphate | cytosol | 2.7.1.89 | bin_41_peg_298 | -